Organism: Aeromonas jandaei Riv2
Category: Metabolite Pathway / Metabolic
Propagated by homology from SMP0000926

Summary
The biosynthesis of phosphoribosyl pyrophosphate begins as a product of the pentose phosphate and D-ribose 5-phosphate interaction. When catalyzed with a phosphopentomutase, the product is a ribose 1-phosphate. Ribose 1-phosphate can interact spontaneously with ATP resulting in a release of hydrogen ion, ADP and a ribose 1,5-biphosphate. Ribose 1,5-biphosphate is then phosphorylated through a ribose 1,5-bisphosphokinase resulting in the release of ADP and phosphoribosyl pyrophosphate. Phosphoribosyl pyrophosphate will then participate in the purine nucleotides de novo biosynthesis pathway. Alternatively pentose phosphate and D-ribose 5-phosphate's interaction can be phosphorylated through an ATP driven ribose-phosphate diphosphokinase resulting in a release of a hydrogen ion, an AMP and a phosphoribosyl pyrophosphate which will again participate in the purine nucleotides de novo biosynthesis pathway.

Pathway: PRPP Biosynthesis (SMP0426077)